One subsystem of eco_living2 (igem2016-uoft-drylab/gol_FBA), a genome-scale metabolic model of Escherichia coli str. K-12 substr. MG1655: 10 reactions and 9 genes.

1. phosphoribosylpyrophosphate synthetase, EC 2.7.6.1
   ATP + alpha-D-Ribose 5-phosphate <-> 5-Phospho-alpha-D-ribose 1-diphosphate + H+ + AMP  (cytoplasm)
   Genes: prs [b1207]

2. ATP phosphoribosyltransferase, EC 2.4.2.17
   5-Phospho-alpha-D-ribose 1-diphosphate + ATP -> Diphosphate + 1-(5-Phosphoribosyl)-ATP  (cytoplasm)
   Genes: hisG [b2019]

3. phosphoribosyl-ATP pyrophosphatase, EC 3.6.1.31
   1-(5-Phosphoribosyl)-ATP + H2O -> H+ + Diphosphate + 1-(5-Phosphoribosyl)-AMP  (cytoplasm)
   Genes: hisI [b2026]

4. phosphoribosyl-AMP cyclohydrolase, EC 3.5.4.19
   1-(5-Phosphoribosyl)-AMP + H2O -> 1-(5-Phosphoribosyl)-5-[(5-phosphoribosylamino)methylideneamino]imidazole-4-carboxamide  (cytoplasm)
   Genes: hisI [b2026]

5. 1-(5-phosphoribosyl)-5-[(5-phosphoribosylamino)methylideneamino)imidazole-4-carboxamide isomerase, EC 5.3.1.16
   1-(5-Phosphoribosyl)-5-[(5-phosphoribosylamino)methylideneamino]imidazole-4-carboxamide <-> 5-[(5-phospho-1-deoxyribulos-1-ylamino)methylideneamino]-1-(5-phosphoribosyl)imidazole-4-carboxamide  (cytoplasm)
   Genes: hisA [b2024]

6. Imidazole-glycerol-3-phosphate synthase, EC 2.4.2.-, 4.1.3.-, 4.3.2.
   L-Glutamine + 5-[(5-phospho-1-deoxyribulos-1-ylamino)methylideneamino]-1-(5-phosphoribosyl)imidazole-4-carboxamide -> H+ + L-Glutamate + D-erythro-1-(Imidazol-4-yl)glycerol 3-phosphate + 5-Amino-1-(5-Phospho-D-ribosyl)imidazole-4-carboxamide  (cytoplasm)
   Genes: hisH [b2023] and hisF [b2025]

7. imidazoleglycerol-phosphate dehydratase, EC 4.2.1.19
   D-erythro-1-(Imidazol-4-yl)glycerol 3-phosphate -> 3-(Imidazol-4-yl)-2-oxopropyl phosphate + H2O  (cytoplasm)
   Genes: hisB [b2022]

8. histidinol-phosphate transaminase, EC 2.6.1.9
   3-(Imidazol-4-yl)-2-oxopropyl phosphate + L-Glutamate -> 2-Oxoglutarate + L-Histidinol phosphate  (cytoplasm)
   Genes: hisC [b2021]

9. histidinol-phosphatase, EC 3.1.3.15
   L-Histidinol phosphate + H2O -> L-Histidinol + Phosphate  (cytoplasm)
   Genes: hisB [b2022]

10. histidinol dehydrogenase, EC 1.1.1.23
   H2O + L-Histidinol + 2 NAD+ -> 3 H+ + 2 NADH + L-Histidine  (cytoplasm)
   Genes: hisD [b2020]

Subsystem: Histidine Metabolism